Lactobacillus plantarum strain RI-113 (Tjmoutinho/Lactobacillus): Lysine biosynthesis
Organism: Lactiplantibacillus plantarum
7 reactions and 4 genes.
The model file names no subsystems; reactions are grouped by the subsystem or pathway that their identifiers have in BiGG, VMH, KEGG or MetaCyc, so a group may be only a fragment of its pathway.

reaction | equation | compartment | EC | gene rule | PMID
rxn01972_c: N6-Acetyl-LL-2,6-diaminoheptanedioate amidohydrolase | H2O + N-acetyl-LL-2,6-diaminopimelate ⇌ Acetate + LL-2,6-Diaminopimelate | cytosol | 3.5.1.47 | 1590_._384_._peg_._672 | -
rxn01974_c: LL-2,6-Diaminoheptanedioate 2-epimerase | LL-2,6-Diaminopimelate ⇌ meso-2,6-Diaminopimelate | cytosol | 5.1.1.7 | 1590_._384_._peg_._741 | -
rxn00313_c: meso-2,6-diaminoheptanedioate carboxy-lyase (L-lysine-forming) | H+ + meso-2,6-Diaminopimelate ⇌ CO2 + L-Lysine | cytosol | 4.1.1.20 | 1590_._384_._peg_._1150 | -
rxn02011_c: UDP-N-acetylmuramoyl-L-alanyl-D-glutamate:(L)-meso-2,6-diaminoheptanedioate gamma-ligase (ADP-forming) | ATP + meso-2,6-Diaminopimelate + UDP-N-acetylmuramoyl-L-alanyl-D-glutamate → ADP + Phosphate + H+ + UDP-N-acetylmuramoyl-L-alanyl-D-gamma-glutamyl-meso-2-6-diaminopimelate | cytosol | 6.3.2.13 | - | -
rxn03164_c: UDP-N-acetylmuramoyl-L-alanyl-D-glutamyl-meso-2,6-diaminoheptanedioate:D-alanyl-D-alanine ligase(ADP-forming) | ATP + Ala-Ala + UDP-N-acetylmuramoyl-L-alanyl-D-gamma-glutamyl-meso-2-6-diaminopimelate → ADP + Phosphate + H+ + UDP-N-acetylmuramoyl-L-alanyl-D-glutamyl-6-carboxy-L-lysyl-D-alanyl- D-alanine | cytosol | 6.3.2.10, 6.3.2.15 | - | -
rxn03012_c: rxn03012 | L-2-Amino-6-oxopimelate → H2O + H+ + tetrahydrodipicolinate | cytosol | 3.5.99.- | - | -
rxn03030_c: Acetyl-CoA:L-2,3,4,5-tetrahydrodipicolinate N2-acetyltransferase | H2O + Acetyl-CoA + tetrahydrodipicolinate ⇌ CoA + L-2-Acetamido-6-oxopimelate | cytosol | 2.3.1.89 | 1590_._384_._peg_._671 | -

Genes: 1590_._384_._peg_._671, 1590_._384_._peg_._741, 1590_._384_._peg_._672, 1590_._384_._peg_._1150